2016_01_26_model (marichards/methanococcus): Sialic Acid Metabolism
Organism: an organism or community that the file does not name
3 reactions and 3 genes.

1. D-Glucosamine 1-phosphate 1,6-phosphomutase (rxn01485[c0]), EC 5.4.2.10, 5.4.2.2
   D-Glucosamine1-phosphate <-> D-Glucosamine phosphate  (cytosol)
   Genes: mmp1077

2. UDP-N-acetyl-D-glucosamine 2-epimerase (rxn00292[c0]), EC 5.1.3.14
   H2O + UDP-N-acetylglucosamine -> UDP + N-Acetyl-D-mannosamine  (cytosol)
   Genes: mmp0705 or mmp0357

3. UDP-N-acetyl-D-glucosamine 2-epimerase (rxn00297[c0]), EC 5.1.3.14
   UDP-N-acetylglucosamine <-> UDP-N-acetyl-D-mannosamine  (cytosol)
   Genes: mmp0705 or mmp0357

Genes: mmp1077, mmp0705, mmp0357